A KEGG organism pathway
Organism: Mycobacterium tuberculosis KZN 4207 (Prokaryotes > Bacteria > Actinomycetota > Mycobacterium) (part 8 of 8)
Derived from the reference map by orthology, which does not show that the pathway is active here.

[Further reactions]
sn-Glycerol 3-phosphate <=> Glycerone phosphate. sn-Glycerol 3-phosphate + NAD+ <=> Glycerone phosphate + NADH + H+ (R00842, EC 1.1.1.94). Catalysed by glycerol-3-phosphate dehydrogenase (NAD(P)+): TBSG_00575, TBSG_00994.
sn-Glycerol 3-phosphate <=> Glycerone phosphate. sn-Glycerol 3-phosphate + NADP+ <=> Glycerone phosphate + NADPH + H+ (R00844, EC 1.1.1.94). Catalysed by glycerol-3-phosphate dehydrogenase (NAD(P)+): TBSG_00575, TBSG_00994.
sn-Glycerol 3-phosphate <=> Glycerol. ATP + Glycerol <=> ADP + sn-Glycerol 3-phosphate (R00847, EC 2.7.1.30). Catalysed by glycerol kinase: TBSG_03762.
sn-Glycerol 3-phosphate <=> Glycerone phosphate. sn-Glycerol 3-phosphate + FAD <=> Glycerone phosphate + FADH2 (R00848, EC 1.1.5.3). Catalysed by glycerol-3-phosphate dehydrogenase: TBSG_01741, TBSG_03373.
Acylglycerone phosphate <=> O-Alkylglycerone phosphate. Acylglycerone phosphate + Long-chain alcohol <=> O-Alkylglycerone phosphate + Long-chain acid anion (R04311, EC 2.5.1.26). Catalysed by alkyldihydroxyacetonephosphate synthase: TBSG_00865, TBSG_01739.
1,2-Diacyl-sn-glycerol <=> Phosphatidate. ATP + 1,2-Diacyl-sn-glycerol <=> ADP + Phosphatidate (R02240, EC 2.7.1.107). Catalysed by diacylglycerol kinase (ATP): TBSG_01738.
N-Acetyl-D-glucosamine 6-phosphate <=> D-Glucosamine 6-phosphate. N-Acetyl-D-glucosamine 6-phosphate + H2O <=> D-Glucosamine 6-phosphate + Acetate (R02059, EC 3.5.1.25). Catalysed by N-acetylglucosamine-6-phosphate deacetylase: TBSG_03404.
cis-4-Hydroxy-D-proline <=> 1-Pyrroline-4-hydroxy-2-carboxylate. cis-4-Hydroxy-D-proline + Oxygen <=> 1-Pyrroline-4-hydroxy-2-carboxylate + Hydrogen peroxide (R04221, EC 1.4.3.3). Catalysed by D-amino-acid oxidase: TBSG_02098.
CDP-diacylglycerol <=> Phosphatidylglycerophosphate. CDP-diacylglycerol + sn-Glycerol 3-phosphate <=> CMP + Phosphatidylglycerophosphate (R01801, EC 2.7.8.5). Catalysed by CDP-diacylglycerol---glycerol-3-phosphate 3-phosphatidyltransferase: TBSG_01239.
CDP-diacylglycerol + Phosphatidylglycerol <=> Cardiolipin. Phosphatidylglycerol + CDP-diacylglycerol <=> Cardiolipin + CMP (R02030, EC 2.7.8.41). Catalysed by cardiolipin synthase (CMP-forming): TBSG_02183.
D-Glucose 6-phosphate <=> D-Glucose. ATP + D-Glucose <=> ADP + D-Glucose 6-phosphate (R00299, EC 2.7.1.2). Catalysed by glucokinase: TBSG_00665.
D-Glucose 6-phosphate <=> D-Fructose 6-phosphate (R00771, EC 5.3.1.9). Catalysed by glucose-6-phosphate isomerase: TBSG_03064.
D-Glucose 6-phosphate <=> 1D-myo-Inositol 3-phosphate (R07324, EC 5.5.1.4). Catalysed by myo-inositol-1-phosphate synthase: TBSG_00045.
D-Ornithine <=> 5-Amino-2-oxopentanoic acid. D-Ornithine + H2O + Oxygen <=> 5-Amino-2-oxopentanoic acid + Ammonia + Hydrogen peroxide (R02457, EC 1.4.3.3). Catalysed by D-amino-acid oxidase: TBSG_02098.
Glutathione <=> Cys-Gly. Glutathione + H2O <=> Cys-Gly + L-Glutamate (R00494, EC 3.4.19.13). Catalysed by gamma-glutamyltranspeptidase / glutathione hydrolase: TBSG_00793, TBSG_01591.
Cys-Gly <=> Glycine + L-Cysteine. Cys-Gly + H2O <=> L-Cysteine + Glycine (R00899, EC 3.4.11.1, 3.4.11.2). Catalysed by leucyl aminopeptidase: TBSG_01779; aminopeptidase N: TBSG_01516.
Glutathione <=> (5-L-Glutamyl)-L-amino acid. Glutathione + L-Amino acid <=> Cys-Gly + (5-L-Glutamyl)-L-amino acid (R01262, EC 2.3.2.2). Catalysed by gamma-glutamyltranspeptidase / glutathione hydrolase: TBSG_00793, TBSG_01591.
R-S-Glutathione <=> R-S-Cysteinylglycine. R-S-Glutathione + H2O <=> R-S-Cysteinylglycine + L-Glutamate (R03916, EC 2.3.2.2). Catalysed by gamma-glutamyltranspeptidase / glutathione hydrolase: TBSG_00793, TBSG_01591.
R-S-Cysteinylglycine <=> S-Substituted L-cysteine. R-S-Cysteinylglycine + H2O <=> S-Substituted L-cysteine + Glycine (R04951, EC 3.4.11.1, 3.4.11.2). Catalysed by leucyl aminopeptidase: TBSG_01779; aminopeptidase N: TBSG_01516.
L-Fuculose 1-phosphate <=> Glycerone phosphate. L-Fuculose 1-phosphate <=> Glycerone phosphate + (S)-Lactaldehyde (R02262, EC 4.1.2.17). Catalysed by L-fuculose-phosphate aldolase: TBSG_00745.
Nitroalkane <=> Nitrite. Ethylnitronate + Oxygen + Reduced FMN <=> Acetaldehyde + Nitrite + FMN + H2O (R00025, EC 1.13.12.16). Catalysed by nitronate monooxygenase: TBSG_00021, TBSG_01202.
Peptide <=> L-Proline. Peptide + H2O <=> L-Proline + Peptide (R00135, EC 3.4.11.5). Catalysed by proline iminopeptidase: TBSG_03170.
L-Asparagine <=> L-Aspartate. L-Asparagine + H2O <=> L-Aspartate + Ammonia (R00485, EC 3.5.1.1). Catalysed by L-asparaginase: TBSG_02451.
L-Asparagine <=> L-Aspartate. ATP + L-Aspartate + L-Glutamine + H2O <=> AMP + Diphosphate + L-Asparagine + L-Glutamate (R00578, EC 6.3.5.4). Catalysed by asparagine synthase (glutamine-hydrolysing): TBSG_01791.
ITP <=> IMP. ITP + H2O <=> IMP + Diphosphate (R00720, EC 3.6.1.66). Catalysed by XTP/dITP diphosphohydrolase: TBSG_02651; nucleoside triphosphate diphosphatase: TBSG_02986.
ITP <=> IDP. ATP + IDP <=> ADP + ITP (R00722, EC 2.7.4.6). Catalysed by nucleoside-diphosphate kinase: TBSG_01537.
Ethanol <=> Acetaldehyde. Ethanol + NADP+ <=> Acetaldehyde + NADPH + H+ (R00746, EC 1.1.1.2). Catalysed by alcohol dehydrogenase (NADP+): TBSG_00928.
Ethanol <=> Acetaldehyde. Ethanol + NAD+ <=> Acetaldehyde + NADH + H+ (R00754, EC 1.1.1.1). Catalysed by alcohol dehydrogenase: TBSG_02459; S-(hydroxymethyl)glutathione dehydrogenase / alcohol dehydrogenase: TBSG_00780; alcohol dehydrogenase, propanol-preferring: TBSG_02143.
D-Ribose <=> D-Ribose 5-phosphate. ATP + D-Ribose <=> ADP + D-Ribose 5-phosphate (R01051, EC 2.7.1.15). Catalysed by ribokinase: TBSG_01546.
Butanal <=> Butanoyl-CoA. Butanal + CoA + NAD+ <=> Butanoyl-CoA + NADH + H+ (R01172, EC 1.2.1.10). Catalysed by acetaldehyde dehydrogenase: TBSG_03601.
O-Acetyl-L-homoserine <=> L-Homocysteine. O-Acetyl-L-homoserine + Hydrogen sulfide <=> L-Homocysteine + Acetate (R01287, EC 2.5.1.49). Catalysed by O-acetylhomoserine (thiol)-lyase: TBSG_03412.
Cob(I)alamin <=> Cobamide coenzyme. ATP + Cob(I)alamin <=> Triphosphate + Cobamide coenzyme (R01492, EC 2.5.1.17). Catalysed by cob(I)alamin adenosyltransferase: TBSG_02680; cob(I)alamin adenosyltransferase: TBSG_01132.
Pyridoxal <=> Pyridoxamine. Pyridoxamine + H2O + Oxygen <=> Pyridoxal + Ammonia + Hydrogen peroxide (R01710, EC 1.4.3.5). Catalysed by pyridoxamine 5'-phosphate oxidase: TBSG_01374.
Pyridoxal <=> Pyridoxine. Pyridoxine + Oxygen <=> Pyridoxal + Hydrogen peroxide (R01711, EC 1.4.3.5). Catalysed by pyridoxamine 5'-phosphate oxidase: TBSG_01374.
(R)-S-Lactoylglutathione <=> (R)-Lactate. (R)-S-Lactoylglutathione + H2O <=> Glutathione + (R)-Lactate (R01736, EC 3.1.2.6). Catalysed by hydroxyacylglutathione hydrolase: TBSG_01402.
O-Acetyl-L-homoserine <=> L-Homoserine. Acetyl-CoA + L-Homoserine <=> CoA + O-Acetyl-L-homoserine (R01776, EC 2.3.1.31). Catalysed by homoserine O-acetyltransferase/O-succinyltransferase: TBSG_03413.
O-Acetyl-L-homoserine <=> L-Homocysteine. O-Acetyl-L-homoserine + Thiosulfate + Thioredoxin + H+ <=> L-Homocysteine + Sulfite + Thioredoxin disulfide + Acetate (R02026). Catalysed by cystathionine gamma-synthase: TBSG_02924; O-acetylhomoserine (thiol)-lyase: TBSG_03412.
Imidazole-4-acetaldehyde <=> Imidazole-4-acetate. Imidazole-4-acetaldehyde + NAD+ + H2O <=> Imidazole-4-acetate + NADH + H+ (R04065, EC 1.2.1.3). Catalysed by aldehyde dehydrogenase (NAD+): TBSG_00150, TBSG_00226, TBSG_00788.
N-Methylhistamine <=> Methylimidazole acetaldehyde. N-Methylhistamine + H2O + Oxygen <=> Methylimidazole acetaldehyde + Ammonia + Hydrogen peroxide (R04674, EC 1.4.3.4). Catalysed by monoamine oxidase: TBSG_03235.
Nicotinamide-beta-riboside <=> Nicotinamide. Nicotinamide-beta-riboside + Orthophosphate <=> Nicotinamide + alpha-D-Ribose 1-phosphate (R02294, EC 2.4.2.1). Catalysed by purine-nucleoside phosphorylase: TBSG_03378.
Nicotinamide D-ribonucleotide <=> NAD+. NAD+ + H2O <=> AMP + Nicotinamide D-ribonucleotide (R00103, EC 3.6.1.22, 3.6.1.9). Catalysed by NAD+ diphosphatase: TBSG_03264; nucleoside triphosphate diphosphatase: TBSG_02986.
Nicotinamide D-ribonucleotide <=> NAD+. ATP + Nicotinamide D-ribonucleotide <=> Diphosphate + NAD+ (R00137, EC 2.7.7.1, 2.7.7.18). Catalysed by nicotinate-nucleotide adenylyltransferase: TBSG_01563; HTH-type transcriptional regulator, transcriptional repressor of NAD biosynthesis genes: TBSG_00215.
Nicotinamide-beta-riboside <=> Nicotinamide D-ribonucleotide. ATP + Nicotinamide-beta-riboside <=> ADP + Nicotinamide D-ribonucleotide (R02324, EC 2.7.1.22). Catalysed by HTH-type transcriptional regulator, transcriptional repressor of NAD biosynthesis genes: TBSG_00215.
Deoxycytidine <=> Deoxyuridine. Deoxycytidine + H2O <=> Deoxyuridine + Ammonia (R02485, EC 3.5.4.5). Catalysed by cytidine deaminase: TBSG_03387.
Deoxyuridine <=> Uracil. Deoxyuridine + Orthophosphate <=> Uracil + 2-Deoxy-D-ribose 1-phosphate (R02484, EC 2.4.2.4, 2.4.2.1). Catalysed by thymidine phosphorylase: TBSG_03386; purine-nucleoside phosphorylase: TBSG_03378.
beta-D-Fructose 6-phosphate <=> alpha-D-Glucose 6-phosphate. alpha-D-Glucose 6-phosphate <=> beta-D-Fructose 6-phosphate (R02740, EC 5.3.1.9). Catalysed by glucose-6-phosphate isomerase: TBSG_03064.
2-Deoxy-D-ribose 5-phosphate <=> D-Glyceraldehyde 3-phosphate. 2-Deoxy-D-ribose 5-phosphate <=> D-Glyceraldehyde 3-phosphate + Acetaldehyde (R01066, EC 4.1.2.4). Catalysed by deoxyribose-phosphate aldolase: TBSG_00486.
2-Deoxy-D-ribose 5-phosphate <=> Deoxyribose. 2-Deoxy-D-ribose 5-phosphate + ADP <=> Deoxyribose + ATP (R02750, EC 2.7.1.15). Catalysed by ribokinase: TBSG_01546.
3-Oxoacyl-[acyl-carrier protein] <=> (3R)-3-Hydroxyacyl-[acyl-carrier protein]. (3R)-3-Hydroxyacyl-[acyl-carrier protein] + NADP+ <=> 3-Oxoacyl-[acyl-carrier protein] + NADPH + H+ (R02767, EC 1.1.1.100). Catalysed by 3-oxoacyl-[acyl-carrier protein] reductase: TBSG_00247, TBSG_02642.
UDP-N-acetylmuramoyl-L-alanine <=> UDP-N-acetylmuramoyl-L-alanyl-D-glutamate. ATP + UDP-N-acetylmuramoyl-L-alanine + D-Glutamate <=> ADP + Orthophosphate + UDP-N-acetylmuramoyl-L-alanyl-D-glutamate (R02783, EC 6.3.2.9). Catalysed by UDP-N-acetylmuramoylalanine--D-glutamate ligase: TBSG_01837.
UDP-N-acetylmuramoyl-L-alanyl-gamma-D-glutamyl-L-lysine <=> UDPMurNAc(oyl-L-Ala-D-gamma-Glu-L-Lys-D-Ala-D-Ala). ATP + UDP-N-acetylmuramoyl-L-alanyl-gamma-D-glutamyl-L-lysine + D-Alanyl-D-alanine <=> ADP + Orthophosphate + UDPMurNAc(oyl-L-Ala-D-gamma-Glu-L-Lys-D-Ala-D-Ala) (R04573, EC 6.3.2.10). Catalysed by UDP-N-acetylmuramoyl-tripeptide--D-alanyl-D-alanine ligase: TBSG_01835.
UDPMurNAc(oyl-L-Ala-D-gamma-Glu-L-Lys-D-Ala-D-Ala) <=> MurAc(oyl-L-Ala-D-gamma-Glu-L-Lys-D-Ala-D-Ala)-diphospho-undecaprenol. UDPMurNAc(oyl-L-Ala-D-gamma-Glu-L-Lys-D-Ala-D-Ala) + di-trans,poly-cis-Undecaprenyl phosphate <=> UMP + MurAc(oyl-L-Ala-D-gamma-Glu-L-Lys-D-Ala-D-Ala)-diphospho-undecaprenol (R05629, EC 2.7.8.13). Catalysed by phospho-N-acetylmuramoyl-pentapeptide-transferase: TBSG_01836.
MurAc(oyl-L-Ala-D-gamma-Glu-L-Lys-D-Ala-D-Ala)-diphospho-undecaprenol <=> Undecaprenyl-diphospho-N-acetylmuramoyl-(N-acetylglucosamine)-L-alanyl-gamma-D-glutamyl-L-lysyl-D-alanyl-D-alanine. MurAc(oyl-L-Ala-D-gamma-Glu-L-Lys-D-Ala-D-Ala)-diphospho-undecaprenol + UDP-N-acetyl-alpha-D-glucosamine <=> Undecaprenyl-diphospho-N-acetylmuramoyl-(N-acetylglucosamine)-L-alanyl-gamma-D-glutamyl-L-lysyl-D-alanyl-D-alanine + UDP (R05662, EC 2.4.1.227). Catalysed by UDP-N-acetylglucosamine--N-acetylmuramyl-(pentapeptide) pyrophosphoryl-undecaprenol N-acetylglucosamine transferase: TBSG_01839.
Undecaprenyl-diphospho-N-acetylmuramoyl-(N-acetylglucosamine)-L-alanyl-gamma-D-glutamyl-L-lysyl-D-alanyl-D-alanine <=> Undecaprenyl-diphospho-N-acetylmuramoyl-(N-acetylglucosamine)-L-alanyl-D-isoglutaminyl-L-lysyl-D-alanyl-D-alanine. ATP + Undecaprenyl-diphospho-N-acetylmuramoyl-(N-acetylglucosamine)-L-alanyl-gamma-D-glutamyl-L-lysyl-D-alanyl-D-alanine + Ammonia <=> ADP + Orthophosphate + Undecaprenyl-diphospho-N-acetylmuramoyl-(N-acetylglucosamine)-L-alanyl-D-isoglutaminyl-L-lysyl-D-alanyl-D-alanine (R05030, EC 6.3.5.13). Catalysed by lipid II isoglutaminyl synthase (glutamine-hydrolysing): TBSG_03781; lipid II isoglutaminyl synthase (glutamine-hydrolysing): TBSG_03780.
XTP <=> Xanthosine 5'-phosphate. XTP + H2O <=> Xanthosine 5'-phosphate + Diphosphate (R02720, EC 3.6.1.66). Catalysed by XTP/dITP diphosphohydrolase: TBSG_02651.
5-Hydroxyindoleacetaldehyde <=> Serotonin. Serotonin + H2O + Oxygen <=> 5-Hydroxyindoleacetaldehyde + Ammonia + Hydrogen peroxide (R02908, EC 1.4.3.4). Catalysed by monoamine oxidase: TBSG_03235.
Pantetheine <=> Pantetheine 4'-phosphate. ATP + Pantetheine <=> ADP + Pantetheine 4'-phosphate (R02971, EC 2.7.1.33). Catalysed by type I pantothenate kinase: TBSG_02908; type III pantothenate kinase: TBSG_03665.
UDP-N-acetylmuramoyl-L-alanine <=> UDP-N-acetylmuramate. ATP + UDP-N-acetylmuramate + L-Alanine <=> ADP + Orthophosphate + UDP-N-acetylmuramoyl-L-alanine (R03193, EC 6.3.2.8). Catalysed by UDP-N-acetylmuramate--alanine ligase: TBSG_01840.
O-Acetyl-L-homoserine <=> L-Cystathionine. O-Acetyl-L-homoserine + L-Cysteine <=> L-Cystathionine + Acetate (R03217, EC 2.5.1.48). Catalysed by cystathionine gamma-synthase: TBSG_02924.
4-Trimethylammoniobutanal <=> 4-Trimethylammoniobutanoate. 4-Trimethylammoniobutanal + NAD+ + H2O <=> 4-Trimethylammoniobutanoate + NADH + H+ (R03283, EC 1.2.1.3). Catalysed by aldehyde dehydrogenase (NAD+): TBSG_00150, TBSG_00226, TBSG_00788.
2-Carboxy-2,5-dihydro-5-oxofuran-2-acetate <=> 2-Oxo-2,3-dihydrofuran-5-acetate. 2-Carboxy-2,5-dihydro-5-oxofuran-2-acetate <=> 2-Oxo-2,3-dihydrofuran-5-acetate + CO2 (R03470, EC 4.1.1.44). Catalysed by 4-carboxymuconolactone decarboxylase: TBSG_00791.
Carbamate <=> Carbamoyl phosphate. ATP + Carbamate <=> ADP + Carbamoyl phosphate (R01395, EC 6.3.5.5). Catalysed by carbamoyl-phosphate synthase large subunit: TBSG_02609; carbamoyl-phosphate synthase small subunit: TBSG_02610.
D-Allose 6-phosphate <=> D-Allulose 6-phosphate (R09030, EC 5.3.1.6). Catalysed by ribose 5-phosphate isomerase B: TBSG_01518.
L-Selenocysteine <=> L-Alanine + Hydrogen selenide. L-Selenocysteine + Reduced acceptor <=> Hydrogen selenide + L-Alanine + Acceptor (R03599, EC 4.4.1.16). Catalysed by cysteine desulfurase / selenocysteine lyase: TBSG_02529.
Aminoacetone <=> Methylglyoxal. Aminoacetone + H2O + Oxygen <=> Methylglyoxal + Ammonia + Hydrogen peroxide (R02529, EC 1.4.3.4). Catalysed by monoamine oxidase: TBSG_03235.
Glutaminyl-tRNA <=> L-Glutamyl-tRNA(Gln). Glutaminyl-tRNA + L-Glutamate + Orthophosphate + ADP <=> L-Glutamyl-tRNA(Gln) + L-Glutamine + ATP + H2O (R03905, EC 6.3.5.7). Catalysed by aspartyl-tRNA(Asn)/glutamyl-tRNA(Gln) amidotransferase subunit A: TBSG_00965; aspartyl-tRNA(Asn)/glutamyl-tRNA(Gln) amidotransferase subunit B: TBSG_00967; aspartyl-tRNA(Asn)/glutamyl-tRNA(Gln) amidotransferase subunit C: TBSG_00964.
3-Hydroxyisovaleryl-CoA <=> 3-Methylcrotonyl-CoA. 3-Hydroxyisovaleryl-CoA <=> 3-Methylcrotonyl-CoA + H2O (R04137, EC 4.2.1.17). Catalysed by enoyl-CoA hydratase: TBSG_00935, TBSG_01498, TBSG_02521, TBSG_02934; 3-hydroxyacyl-CoA dehydrogenase / enoyl-CoA hydratase / 3-hydroxybutyryl-CoA epimerase: TBSG_03150.
(2S,3S)-3-Hydroxy-2-methylbutanoyl-CoA <=> 2-Methylacetoacetyl-CoA. (2S,3S)-3-Hydroxy-2-methylbutanoyl-CoA + NAD+ <=> 2-Methylacetoacetyl-CoA + NADH + H+ (R04203, EC 1.1.1.35). Catalysed by 3-hydroxyacyl-CoA dehydrogenase / enoyl-CoA hydratase / 3-hydroxybutyryl-CoA epimerase: TBSG_03150.
(2S,3S)-3-Hydroxy-2-methylbutanoyl-CoA <=> 2-Methylbut-2-enoyl-CoA. (2S,3S)-3-Hydroxy-2-methylbutanoyl-CoA <=> 2-Methylbut-2-enoyl-CoA + H2O (R04204, EC 4.2.1.17). Catalysed by enoyl-CoA hydratase: TBSG_00935, TBSG_01498, TBSG_02521, TBSG_02934; 3-hydroxyacyl-CoA dehydrogenase / enoyl-CoA hydratase / 3-hydroxybutyryl-CoA epimerase: TBSG_03150.
2-Methylbut-2-enoyl-CoA <=> (S)-2-Methylbutanoyl-CoA. (S)-2-Methylbutanoyl-CoA + Acceptor <=> 2-Methylbut-2-enoyl-CoA + Reduced acceptor (R03172, EC 1.3.8.5, 1.3.8.7). Catalysed by acyl-CoA dehydrogenase: TBSG_00133, TBSG_00157, TBSG_00234, TBSG_03033, TBSG_03205; short-chain 2-methylacyl-CoA dehydrogenase: TBSG_01482.
O-1-Alk-1-enyl-2-acyl-sn-glycero-3-phosphoethanolamine <=> 1-Alkenyl-2-acylglycerol. O-1-Alk-1-enyl-2-acyl-sn-glycero-3-phosphoethanolamine + H2O <=> 1-Alkenyl-2-acylglycerol + Ethanolamine phosphate (R07381, EC 3.1.4.3). Catalysed by phospholipase C: TBSG_01636, TBSG_01637, TBSG_01638.
Phenylpropanoate <=> cis-3-(Carboxy-ethyl)-3,5-cyclo-hexadiene-1,2-diol. Phenylpropanoate + Oxygen + NADH + H+ <=> cis-3-(Carboxy-ethyl)-3,5-cyclo-hexadiene-1,2-diol + NAD+ (R06782, EC 1.14.12.19). Catalysed by 3-phenylpropionate/trans-cinnamate dioxygenase ferredoxin reductase component: TBSG_02136.
5-Hydroxyindoleacetaldehyde <=> 5-Hydroxyindoleacetate. 5-Hydroxyindoleacetaldehyde + NAD+ + H2O <=> 5-Hydroxyindoleacetate + H+ + NADH (R04903, EC 1.2.1.3). Catalysed by aldehyde dehydrogenase (NAD+): TBSG_00150, TBSG_00226, TBSG_00788.
5-Hydroxykynurenamine <=> 4,6-Dihydroxyquinoline. 5-Hydroxykynurenamine + H2O + Oxygen <=> 4,6-Dihydroxyquinoline + Ammonia + Hydrogen peroxide + H2O (R04908, EC 1.4.3.4). Catalysed by monoamine oxidase: TBSG_03235.
L-Selenocysteine <=> L-Selenocystathionine. O-Phosphorylhomoserine + L-Selenocysteine <=> L-Selenocystathionine + Orthophosphate (R04944, EC 2.5.1.48). Catalysed by cystathionine gamma-synthase: TBSG_02924.
L-Selenocystathionine <=> Selenohomocysteine. L-Selenocystathionine + H2O <=> Selenohomocysteine + Ammonia + Pyruvate (R04941, EC 4.4.1.13). Catalysed by cysteine-S-conjugate beta-lyase: TBSG_00075, TBSG_01699.
Selenohomocysteine <=> L-Selenomethionine. Selenohomocysteine + 5-Methyltetrahydropteroyltri-L-glutamate <=> L-Selenomethionine + Tetrahydropteroyltri-L-glutamate (R09365, EC 2.1.1.13, 2.1.1.14). Catalysed by 5-methyltetrahydrofolate--homocysteine methyltransferase: TBSG_01869; 5-methyltetrahydropteroyltriglutamate--homocysteine methyltransferase: TBSG_02865.
L-Selenomethionine <=> Selenomethionyl-tRNA(Met). ATP + L-Selenomethionine + tRNA(Met) <=> AMP + Diphosphate + Selenomethionyl-tRNA(Met) (R04773, EC 6.1.1.10). Catalysed by methionyl-tRNA synthetase: TBSG_03000.
L-Selenocysteine <=> L-Selenocystathionine. O-Succinyl-L-homoserine + L-Selenocysteine <=> L-Selenocystathionine + Succinate (R04946, EC 2.5.1.48). Catalysed by cystathionine gamma-synthase: TBSG_02924.
trans-3-Chloroacrylic acid <=> trans-3-Chloroallyl aldehyde. trans-3-Chloroallyl aldehyde + H2O <=> trans-3-Chloroacrylic acid + 2 H+ (R05237, EC 1.2.1.3). Catalysed by aldehyde dehydrogenase (NAD+): TBSG_00150, TBSG_00226, TBSG_00788.
trans-3-Chloroallyl aldehyde <=> trans-3-Chloro-2-propene-1-ol. trans-3-Chloro-2-propene-1-ol + NAD+ <=> trans-3-Chloroallyl aldehyde + NADH + H+ (R05233, EC 1.1.1.1). Catalysed by alcohol dehydrogenase: TBSG_02459; S-(hydroxymethyl)glutathione dehydrogenase / alcohol dehydrogenase: TBSG_00780; alcohol dehydrogenase, propanol-preferring: TBSG_02143.
trans-3-Chloro-2-propene-1-ol <=> trans-1,3-Dichloropropene. trans-1,3-Dichloropropene + H2O <=> trans-3-Chloro-2-propene-1-ol + Hydrochloric acid (R05367, EC 3.8.1.5). Catalysed by haloalkane dehalogenase: TBSG_01404, TBSG_01697, TBSG_02173.
cis-3-Chloroacrylic acid <=> cis-3-Chloroallyl aldehyde. cis-3-Chloroallyl aldehyde + H2O <=> cis-3-Chloroacrylic acid + 2 H+ (R05238, EC 1.2.1.3). Catalysed by aldehyde dehydrogenase (NAD+): TBSG_00150, TBSG_00226, TBSG_00788.
cis-3-Chloroallyl aldehyde <=> cis-3-Chloro-2-propene-1-ol. cis-3-Chloro-2-propene-1-ol + NAD+ <=> cis-3-Chloroallyl aldehyde + NADH + H+ (R05234, EC 1.1.1.1). Catalysed by alcohol dehydrogenase: TBSG_02459; S-(hydroxymethyl)glutathione dehydrogenase / alcohol dehydrogenase: TBSG_00780; alcohol dehydrogenase, propanol-preferring: TBSG_02143.
cis-3-Chloro-2-propene-1-ol <=> cis-1,3-Dichloropropene. cis-1,3-Dichloropropene + H2O <=> cis-3-Chloro-2-propene-1-ol + Hydrochloric acid (R05368, EC 3.8.1.5). Catalysed by haloalkane dehalogenase: TBSG_01404, TBSG_01697, TBSG_02173.
Chloroacetic acid <=> Chloroacetaldehyde. Chloroacetaldehyde + NAD+ + H2O <=> Chloroacetic acid + NADH + H+ (R05286, EC 1.2.1.3). Catalysed by aldehyde dehydrogenase (NAD+): TBSG_00150, TBSG_00226, TBSG_00788.
2-Chloroethanol <=> 1,2-Dichloroethane. 1,2-Dichloroethane + H2O <=> 2-Chloroethanol + Hydrochloric acid (R05284, EC 3.8.1.5). Catalysed by haloalkane dehalogenase: TBSG_01404, TBSG_01697, TBSG_02173.
cis-2-Chloro-4-carboxymethylenebut-2-en-1,4-olide <=> 2-Chloromaleylacetate. cis-2-Chloro-4-carboxymethylenebut-2-en-1,4-olide + H2O <=> 2-Chloromaleylacetate (R05511, EC 3.1.1.45). Catalysed by carboxymethylenebutenolidase: TBSG_01940.
Cobalt-precorrin 3 <=> Cobalt-precorrin 4. Cobalt-precorrin 3 + S-Adenosyl-L-methionine <=> Cobalt-precorrin 4 + S-Adenosyl-L-homocysteine (R05809, EC 2.1.1.131). Catalysed by precorrin-2 C20-methyltransferase / precorrin-3B C17-methyltransferase: TBSG_01928.
4-Fluoromuconolactone <=> 2-Maleylacetate. 4-Fluoromuconolactone + H2O <=> 2-Maleylacetate + Hydrofluoric acid (R08121, EC 3.1.1.45). Catalysed by carboxymethylenebutenolidase: TBSG_01940.
Linamarin <=> Acetone cyanohydrin. Linamarin + H2O <=> Acetone cyanohydrin + beta-D-Glucose (R10040, EC 3.2.1.21). Catalysed by beta-glucosidase: TBSG_00189.
Biotin sulfoxide <=> Biotin. Biotin sulfoxide + NADPH + H+ <=> Biotin + NADP+ + H2O (R10127, EC 1.-.-.-). Catalysed by biotin/methionine sulfoxide reductase: TBSG_02551.
(S)-2-Aminobutanoate <=> 2-Oxobutanoate. (S)-2-Aminobutanoate + 2-Oxoglutarate <=> 2-Oxobutanoate + L-Glutamate (R10991, EC 2.6.1.42). Catalysed by branched-chain amino acid aminotransferase: TBSG_01782.
(S)-2-Aminobutanoate <=> gamma-L-Glutamyl-L-2-aminobutyrate. ATP + L-Glutamate + (S)-2-Aminobutanoate <=> ADP + Orthophosphate + gamma-L-Glutamyl-L-2-aminobutyrate (R10993, EC 6.3.2.2). Catalysed by glutamate---cysteine ligase: TBSG_03771.
Triacylated phosphatidyl-myo-inositol tetramannoside <=> Triacylated phosphatidyl-myo-inositol pentamannoside. beta-D-Mannosylphosphodecaprenol + Triacylated phosphatidyl-myo-inositol tetramannoside <=> Decaprenol phosphate + Triacylated phosphatidyl-myo-inositol pentamannoside (R11997, EC 2.4.1.-). Catalysed by alpha-1,2-mannosyltransferase: TBSG_02837.
Bilirubin <=> Biliverdin. Bilirubin + Oxidised coenzyme F420-(gamma-Glu)n <=> Biliverdin + Reduced coenzyme F420-(gamma-Glu)n (R12481, EC 1.3.98.-). Catalysed by F420H(2)-dependent biliverdin reductase: TBSG_01920.
Daidzin <=> Daidzein. Daidzin + H2O <=> Daidzein + beta-D-Glucose (R13051, EC 3.2.1.21). Catalysed by beta-glucosidase: TBSG_00189.
1,3,4,6-Tetrachloro-1,4-cyclohexadiene + H2O <=> 2,4,5-Trichloro-2,5-cyclohexadiene-1-ol + Hydrochloric acid (R05369, EC 3.8.1.5). Catalysed by haloalkane dehalogenase: TBSG_01404, TBSG_01697, TBSG_02173.
2,4,5-Trichloro-2,5-cyclohexadiene-1-ol + H2O <=> 2,5-Dichloro-2,5-cyclohexadiene-1,4-diol + Hydrochloric acid (R05370, EC 3.8.1.5). Catalysed by haloalkane dehalogenase: TBSG_01404, TBSG_01697, TBSG_02173.

[Other genes on the map]
TBSG_00779: conserved hypothetical protein [K01822; EC 5.3.3.1]
TBSG_02690: ATP synthase subunit A atpB [K02108]
TBSG_02687: ATP synthase subunit delta atpH [K02109]
TBSG_02688: ATP synthase subunit B atpF [K02109]
TBSG_02689: ATP synthase subunit C atpE [K02110]
TBSG_02686: ATP synthase subunit alpha atpA [K02111; EC 7.1.2.2, 7.2.2.1]
TBSG_02684: ATP synthase subunit beta atpD [K02112; EC 7.1.2.2, 7.2.2.1]
TBSG_02683: ATP synthase subunit epsilon atpC [K02114]
TBSG_02685: ATP synthase subunit gamma atpG [K02115]
TBSG_00931: cytochrome C oxidase polypeptide I ctaD [K02274; EC 7.1.1.9]
TBSG_01792: transmembrane cytochrome C oxidase subunit II ctaC [K02275; EC 7.1.1.9]
TBSG_01799: cytochrome C oxidase subunit III ctaE [K02276; EC 7.1.1.9]
TBSG_01829: penicillin-binding membrane protein pbpB [K03587; EC 3.4.16.4]
TBSG_00395: membrane NADH dehydrogenase ndhA [K03885; EC 1.6.5.9]
TBSG_02151: NADH dehydrogenase ndh [K03885; EC 1.6.5.9]
TBSG_02193: dehydrogenase [K03885; EC 1.6.5.9]
TBSG_01798: ubiquinol-cytochrome C reductase qcrC cytochrome C subunit [K03889; EC 7.1.1.8]
TBSG_01797: Rieske iron-sulfur protein qcrA [K03890; EC 7.1.1.8]
TBSG_01796: ubiquinol-cytochrome C reductase qcrB cytochrome B subunit [K03891; EC 7.1.1.8]
TBSG_00016: penicillin-binding protein pbpA [K05364]
TBSG_01069: D-alanyl-D-alanine carboxypeptidase dacB2 [K07258; EC 3.4.16.4]
TBSG_03402: penicillin-binding protein dacB1 [K07258; EC 3.4.16.4]
TBSG_03689: conserved hypothetical protein [K07259; EC 3.4.16.4, 3.4.21.-]
TBSG_03862: conserved membrane protein [K13686; EC 2.4.2.46]
TBSG_03875: conserved membrane protein [K13687; EC 2.4.2.-]
TBSG_02371: conserved membrane protein [K14340; EC 2.4.1.-]
TBSG_03381: acid phosphatase [K21302; EC 3.1.3.64]
TBSG_03300: linoleoyl-CoA desaturase [K22769; EC 1.14.19.-]
TBSG_03301: oxidoreductase [K22770]
TBSG_01793: conserved membrane protein [K27109; EC 7.1.1.9]
TBSG_03338: conserved hypothetical protein [K27775]

This pathway is Metabolic pathways - Mycobacterium tuberculosis KZN 4207.
KEGG pathway mtk01100

[Modules complete in this genome]
Valine/isoleucine biosynthesis, pyruvate => valine / 2-oxobutanoate => isoleucine (M00019)
Serine biosynthesis, glycerate-3P => serine (M00020)
Cysteine biosynthesis, serine => cysteine (M00021)
GABA (gamma-Aminobutyrate) shunt (M00027)
Fumarate reductase, prokaryotes (M00150)
C10-C20 isoprenoid biosynthesis, bacteria (M00364)
C10-C20 isoprenoid biosynthesis, archaea (M00365)
Histidine biosynthesis, PRPP => histidine (M00026)
Ornithine biosynthesis, glutamate => ornithine (M00028)
De novo purine biosynthesis, PRPP + glutamine => IMP (M00048)
Adenine ribonucleotide biosynthesis, IMP => ADP,ATP (M00049)
Guanine ribonucleotide biosynthesis, IMP => GDP,GTP (M00050)
Pyrimidine ribonucleotide biosynthesis, UMP => UDP/UTP,CDP/CTP (M00052)
Deoxyribonucleotide biosynthesis, ADP/GDP/CDP/UDP => dATP/dGTP/dCTP/dUTP (M00053)
beta-Oxidation, acyl-CoA synthesis (M00086)
NADH:quinone oxidoreductase, prokaryotes (M00144)
Succinate dehydrogenase, prokaryotes (M00149)
Citrate cycle, first carbon oxidation, oxaloacetate => 2-oxoglutarate (M00010)
Citrate cycle, second carbon oxidation, 2-oxoglutarate => oxaloacetate (M00011)
Glyoxylate cycle (M00012)
Glycolysis, core module involving three-carbon compounds (M00002)
Gluconeogenesis, oxaloacetate => fructose-6P (M00003)
Pentose phosphate pathway (Pentose phosphate cycle) (M00004)
PRPP biosynthesis, ribose-5P => PRPP (M00005)
Pentose phosphate pathway, oxidative phase, glucose-6P => ribulose-5P (M00006)
Glycolysis (Embden-Meyerhof pathway), glucose => pyruvate (M00001)
NAD biosynthesis, aspartate => quinolinate => NAD (M00115)
Pantothenate biosynthesis, valine/L-aspartate => pantothenate (M00119)
Pentose phosphate pathway, non-oxidative phase, fructose-6P => ribose-5P (M00007)
Citrate cycle (TCA cycle, Krebs cycle) (M00009)
Proline biosynthesis, glutamate => proline (M00015)
Lysine biosynthesis, succinyl-DAP pathway, aspartate => lysine (M00016)
Methionine biosynthesis, aspartate => homoserine => methionine (M00017)
Threonine biosynthesis, aspartate => homoserine => threonine (M00018)
Coenzyme A biosynthesis, pantothenate => CoA (M00120)
Cobalamin biosynthesis, cobyrinate a,c-diamide => cobalamin (M00122)
Biotin biosynthesis, pimeloyl-ACP/CoA => biotin (M00123)
C5 isoprenoid biosynthesis, non-mevalonate pathway (M00096)
Acylglycerol degradation (M00098)
Propanoyl-CoA metabolism, propanoyl-CoA => succinyl-CoA (M00741)
Assimilatory sulfate reduction, sulfate => H2S (M00176)
Cytochrome bc1 complex respiratory unit (M00151)
Cytochrome c oxidase, prokaryotes (M00155)
UDP-Glc biosynthesis, Glc => UDP-Glc (M00549)
Glycine cleavage system (M00621)
UDP-Gal biosynthesis, Gal => UDP-Gal (M00554)
Dissimilatory nitrate reduction, nitrate => ammonia (M00530)
Isoleucine biosynthesis, threonine => 2-oxobutanoate => isoleucine (M00570)
F-type ATPase, prokaryotes and chloroplasts (M00157)
Phosphate acetyltransferase-acetate kinase pathway, acetyl-CoA => acetate (M00579)
Leucine biosynthesis, 2-oxoisovalerate => 2-oxoisocaproate (M00432)
Fatty acid biosynthesis, initiation (M00082)
Fatty acid biosynthesis, elongation (M00083)
Pyruvate oxidation, pyruvate => acetyl-CoA (M00307)
beta-Oxidation (M00087)
Phosphatidylethanolamine (PE) biosynthesis, PA => PS => PE (M00093)
Arginine biosynthesis, ornithine => arginine (M00844)
Siroheme biosynthesis, glutamyl-tRNA => siroheme (M00846)
dTDP-L-Rha biosynthesis, Glc-1P => dTDP-L-Rha (M00793)
Glycogen biosynthesis, glucose-1P => glycogen/starch (M00854)
Lipoic acid biosynthesis, plants and bacteria, octanoyl-ACP => dihydrolipoyl-E2/H (M00881)
Pyrimidine deoxyribonucleotide biosynthesis, UDP => dTTP (M00938)
Proline degradation, proline => glutamate (M00970)
Proline metabolism (M00972)
Heme biosynthesis, bacteria, glutamyl-tRNA => coproporphyrin III => heme (M00926)
UDP-GlcNAc biosynthesis, prokaryotes, Fru-6P => UDP-GlcNAc (M00909)
Pyridoxal phosphate biosynthesis, R5P + glyceraldehyde-3P + glutamine => pyridoxal-P (M00916)
UDP-MurNAc biosynthesis, Fru-6P => UDP-MurNAc (M00995)
GDP-L-Fuc biosynthesis, GDP-Man => GDP-L-Fuc (M01016)
Ergothioneine biosynthesis, bacteria, histidine => ergothioneine (M01062)
Ornithine-ammonia cycle (M00978)
Galactofuranan biosynthesis, decaprenyl phosphate + UDP-GlcNAc (+ dTDP-Rha/UDP-Galf) => GL-5 (M00888)
Mycolic acid biosynthesis, meromycolic acid + alpha-carboxyacyl-CoA + trehalose => TMM => TDM/mAGP/GMM (M00887)
UDP-Galf biosynthesis, UDP-Glc => UDP-Galf (M01004)
Meromycolic acid biosynthesis, initiation and elongation FAS II (KasA) (M00885)
Methylcitrate cycle (M00982)
GDP-Man biosynthesis, Fru-6P => GDP-Man (M01000)
GDP-D-Rha biosynthesis, GDP-Man => GDP-D-Rha (M01018)
Meromycolic acid biosynthesis, initiation and elongation FAS II (KasA and KasB) (M00886)

[Related pathways]
Glycolysis / Gluconeogenesis; Citrate cycle (TCA cycle); Pentose phosphate pathway; Pentose and glucuronate interconversions; Fructose and mannose metabolism; Galactose metabolism; Ascorbate and aldarate metabolism; Fatty acid biosynthesis; Fatty acid degradation; Steroid biosynthesis; Secondary bile acid biosynthesis; Ubiquinone and other terpenoid-quinone biosynthesis; Oxidative phosphorylation; Arginine biosynthesis; Purine metabolism; Pyrimidine metabolism; Alanine, aspartate and glutamate metabolism; Glycine, serine and threonine metabolism; Monobactam biosynthesis; Cysteine and methionine metabolism; Valine, leucine and isoleucine degradation; Valine, leucine and isoleucine biosynthesis; Lysine biosynthesis; Lysine degradation; Penicillin and cephalosporin biosynthesis; Arginine and proline metabolism; Carbapenem biosynthesis; Histidine metabolism; Tyrosine metabolism; Phenylalanine metabolism; Chlorocyclohexane and chlorobenzene degradation; Benzoate degradation; Fluorobenzoate degradation; Tryptophan metabolism; Phenylalanine, tyrosine and tryptophan biosynthesis; Novobiocin biosynthesis; beta-Alanine metabolism; Taurine and hypotaurine metabolism; Selenocompound metabolism; Cyanoamino acid metabolism; D-Amino acid metabolism; Glutathione metabolism; Starch and sucrose metabolism; Other types of O-glycan biosynthesis; Mannose type O-glycan biosynthesis; Amino sugar and nucleotide sugar metabolism; Streptomycin biosynthesis; Polyketide sugar unit biosynthesis; Acarbose and validamycin biosynthesis; Lipopolysaccharide biosynthesis; O-Antigen nucleotide sugar biosynthesis; O-Antigen repeat unit biosynthesis; Exopolysaccharide biosynthesis; Peptidoglycan biosynthesis; Teichoic acid biosynthesis; Glycerolipid metabolism; Inositol phosphate metabolism; Glycerophospholipid metabolism; Ether lipid metabolism; Lipoarabinomannan (LAM) biosynthesis; Arabinogalactan biosynthesis - Mycobacterium; alpha-Linolenic acid metabolism; Sphingolipid metabolism; Pyruvate metabolism; Dioxin degradation; Xylene degradation; Toluene degradation; Chloroalkane and chloroalkene degradation; Naphthalene degradation; Aminobenzoate degradation; Glyoxylate and dicarboxylate metabolism; Propanoate metabolism; Styrene degradation; Butanoate metabolism; C5-Branched dibasic acid metabolism; One carbon pool by folate; Methane metabolism; Thiamine metabolism; Riboflavin metabolism; Vitamin B6 metabolism; Nicotinate and nicotinamide metabolism; Pantothenate and CoA biosynthesis; Biotin metabolism; Lipoic acid metabolism; Folate biosynthesis; Porphyrin metabolism; Terpenoid backbone biosynthesis; Limonene degradation; Carotenoid biosynthesis; Pinene, camphor and geraniol degradation; Nitrogen metabolism; Sulfur metabolism; Caprolactam degradation; Degradation of flavonoids; Drug metabolism - other enzymes; Steroid degradation; Biosynthesis of various plant secondary metabolites; Biosynthesis of unsaturated fatty acids; Biosynthesis of siderophore group nonribosomal peptides
